SRR9220281.asm1 (Gibbons-Lab/2021_microbiome_course_data): Nicotinate and nicotinamide metabolism
Organism: an organism or community that the file does not name
3 reactions and 2 genes.
The model file names no subsystems; reactions are grouped by the subsystem or pathway that their identifiers have in BiGG, VMH, KEGG or MetaCyc, so a group may be only a fragment of its pathway.

reaction | equation | compartment | EC | gene rule | PMID
ASPO2: L-aspartate oxidase | L-Aspartate + Nicotinamide adenine dinucleotide => 2 H+ + Iminoaspartate + Nicotinamide adenine dinucleotide - reduced | cytosol | 1.4.1.21 | k141_17_12 | -
ASPO2y: L-aspartate oxidase | L-Aspartate + Nicotinamide adenine dinucleotide phosphate => 2 H+ + Iminoaspartate + Nicotinamide adenine dinucleotide phosphate - reduced | cytosol | 1.4.1.21 | k141_17_12 | -
NAPRT: NAPRTase (rev) | H+ + Nicotinate + 5-Phospho-alpha-D-ribose 1-diphosphate <=> Nicotinate D-ribonucleotide + Diphosphate | cytosol | 2.4.2.11 | k141_59_38 | -

Genes: k141_17_12, k141_59_38